One subsystem of Model Exported from COBRA Toolbox (emilpaulitz/PCM), a genome-scale metabolic model of an organism or community that the file does not name: 15 reactions and 8 genes.

- NADP+ + Malate <-> NADPH + Oxaloacetate + H+, proton in the chloroplast. (S)-malate:NADP+ oxidoreductase (EC 1.1.1.82), encoded by ATBla_1_5G57070.
- Orthophosphate + Oxaloacetate + H+, proton -> H2O, water + CO2, carbon dioxide + Phosphoenolpyruvate in the chloroplast. phosphate:oxaloacetate carboxy-lyase (adding phosphate;phosphoenolpyruvate-forming) (EC 4.1.1.31), no gene assigned. Imported from aragem model, gpr from Uniprot
- H2O, water + [FA0705] CoA 2:0 [Acetyl coenzyme A] + 3-Methyl-2-oxobutanoate -> CoA + H+, proton + alpha-Isopropylmalate in the chloroplast. acetyl-CoA:3-methyl-2-oxobutanoate C-acetyltransferase (thioester-hydrolysing, carboxymethyl-forming); (EC 2.3.3.13), encoded by ATBla_1_1G27140 or ATBla_1_1G66170 or ATBla_1_5G29850 or ATBla_1_5G29860.
- 2 Pyruvate + H+, proton -> CO2, carbon dioxide + 2-Acetolactate in the chloroplast. pyruvate:pyruvate acetaldehydetransferase (decarboxylating); (EC 2.2.1.6), encoded by ATBla_1_3G44340.
- (R)-S-Lactoylglutathione <-> Glutathione + H+, proton + Methylglyoxal in the chloroplast. (R)-S-Lactoylglutathione methylglyoxal-lyase (isomerizing) (EC 4.4.1.5), encoded by At1g67280.
- NAD+ + CoA + Acetaldehyde <-> NADH + [FA0705] CoA 2:0 [Acetyl coenzyme A] + H+, proton in the chloroplast. acetaldehyde:NAD+ oxidoreductase (CoA-acetylating) (EC 1.2.1.10), no gene assigned. Imported from aragem model, gpr from Uniprot
- H2O, water + NAD+ + Methylglyoxal -> NADH + Pyruvate + 2 H+, proton in the chloroplast. pyruvaldehyde:NAD+ oxidoreductase; (EC 1.2.1.22, 1.2.1.23), no gene assigned. Evidence and GPR from Uniprot or BRENDA
- H2O, water + Adenosine 5-triphosphate + Pyruvate -> Orthophosphate + Adenosine 5-monophosphate + Phosphoenolpyruvate + 2 H+, proton in the chloroplast. ATP:pyruvate,water phosphotransferase (EC 2.7.9.2), no gene assigned. Evidence and GPR from Uniprot or BRENDA
- Adenosine 5-triphosphate + Pyruvate + Bicarbonate -> Adenosine 5-diphosphate + Orthophosphate + Oxaloacetate + H+, proton in the chloroplast. pyruvate:carbon-dioxide ligase (ADP-forming) (EC 6.4.1.1), no gene assigned. Evidence and GPR from Uniprot or BRENDA
- H2O, water + NADP+ + Methylglyoxal -> NADPH + Pyruvate + 2 H+, proton in the chloroplast. 2-oxopropanal:NADP+ oxidoreductase (EC 1.2.1.49), no gene assigned. Evidence and GPR from Uniprot or BRENDA
- H2O, water + NAD+ + Acetaldehyde -> NADH + Acetate + 2 H+, proton in the chloroplast. acetaldehyde:NAD+ oxidoreductase (EC 1.2.1.3, 1.2.1.5), encoded by At4g34240. Imported from aragem model, gpr from Uniprot
- H2O, water + NADP+ + Acetaldehyde -> NADPH + Acetate + 2 H+, proton in the chloroplast. acetaldehyde:NADP+ oxidoreductase (EC 1.2.1.4, 1.2.1.5), no gene assigned. Imported from aragem model, gpr from Uniprot
- Malate <-> H2O, water + Fumarate in the chloroplast. (S)-malate hydro-lyase (fumarate-forming) (EC 4.2.1.2), no gene assigned. Imported from aragem model, gpr from Uniprot
- Quinone + Succinate -> 2 H+, proton + Fumarate + Hydroquinone in the chloroplast. succinate:quinone oxidoreductase (EC 1.3.5.1), no gene assigned. Imported from aragem model, gpr from Uniprot
- NAD+ + Malate -> NADH + CO2, carbon dioxide + Pyruvate in the chloroplast. (S)-malate:NAD+ oxidoreductase (decarboxylating) (EC 1.1.1.38, 1.1.1.39), no gene assigned. Imported from aragem model, gpr from Uniprot

Genes: ATBla_1_3G44340, ATBla_1_5G57070, ATBla_1_1G27140, ATBla_1_1G66170, ATBla_1_5G29850, ATBla_1_5G29860, At4g34240, At1g67280

Subsystem: Pyruvate metabolism